Purine metabolism in an organism or community that the file does not name
Subsystem of SRR9220443.asm1 (Gibbons-Lab/2021_microbiome_course_data), a genome-scale metabolic model of an organism or community that the file does not name. It holds 12 reactions and 8 genes.
The model file names no subsystems; reactions are grouped by the subsystem or pathway that their identifiers have in BiGG, VMH, KEGG or MetaCyc, so a group may be only a fragment of its pathway.

1. DGTP:pyruvate 2-O-phosphotransferase, cytosol (AGPOP), EC 2.7.1.40
   DGDP + H+ + Phosphoenolpyruvate => DGTP + Pyruvate  (cytosol)
   Genes: k141_20_238
   Rhea 30791, 30792; KEGG R01858; MetaNetX MNXR95613

2. ANTDR
   ATP + Reduced FMN => DATP + FMN C17H19N4O9P + H2O  (cytosol)
   Genes: k141_16_251

3. AP3S
   ADP + ATP + 4 H+ => P1,P3-Bis(5-adenosyl) triphosphate + Diphosphate  (cytosol)
   Genes: k141_24_109

4. TPHAP
   H2O + P1,P3-Bis(5-adenosyl) triphosphate => ADP + AMP + 5 H+  (cytosol)

5. ATAH_1
   Allantoate + H2O <=> (-)-Ureidoglycolate + Urea  (cytosol)

6. Deoxyguanosine kinase (DGNSK), EC 2.7.1.113, 2.7.1.145, 2.7.1.74
   ATP + Deoxyguanosine => ADP + DGMP + H+  (cytosol)
   Genes: k141_20_82
   Rhea 19201, 19202; KEGG R01967; MetaNetX MNXR97323

7. GDPDPKE
   ATP + GTP + 6 H+ => AMP + PppGpp  (cytosol)
   Genes: k141_16_35 or k141_16_65

8. GDTPR
   H2O + PppGpp => 8 H+ + Phosphate + Guanosine 3',5'-bis(diphosphate)  (cytosol)
   Genes: k141_16_65 or k141_20_207

9. PPGPPDPE
   H2O + PppGpp => GTP + 7 H+ + Diphosphate  (cytosol)
   Genes: k141_16_35

10. Ribosylpyrimidine nucleosidase (GNNUC), EC 3.2.2.1, 3.2.2.8
   Guanosine + H2O => Guanine + D-Ribose  (cytosol)
   Genes: k141_20_59
   Rhea 30771, 30772; KEGG R01677; MetaNetX MNXR100392

11. RNTR2_2
   Reduced FMN + GTP => DGTP + FMN C17H19N4O9P + H2O  (cytosol)
   Genes: k141_16_251

12. DATP:pyruvate O2-phosphotransferase Purine metabolism EC:2.7.1.40 (r0280)
   DADP + H+ + Phosphoenolpyruvate => DATP + Pyruvate  (cytosol)
   Genes: k141_20_238
   Rhea 30727, 30728; KEGG R01138; MetaNetX MNXR97145

Genes: k141_20_238, k141_16_251, k141_24_109, k141_20_82, k141_16_35, k141_16_65, k141_20_207, k141_20_59